# Tryptophan metabolism - Klebsiella pneumoniae subsp. pneumoniae HS11286
KEGG pathway kpm00380
Organism: Klebsiella pneumoniae subsp. pneumoniae HS11286 (Prokaryotes > Bacteria > Enterobacteria > Klebsiella)
Genes are placed on KEGG's reference pathway by orthology. The organism may not use every step.
Class: Metabolism > Amino acid metabolism

Reactions
- 3-Hydroxyanthranilate => Cinnavalininate. 2 3-Hydroxyanthranilate + 4 Oxygen <=> Cinnavalininate + 2 Superoxide + 2 Hydrogen peroxide + 2 H+ (R02670, EC 1.11.1.21, 1.11.1.6). Catalysed by catalase: KPHS_21360; catalase-peroxidase: KPHS_27750.
- Indolepyruvate => Indole-3-acetaldehyde. Indolepyruvate <=> Indole-3-acetaldehyde + CO2 (R01974, EC 4.1.1.74). Catalysed by indolepyruvate decarboxylase: KPHS_38120.
- Indole-3-acetaldehyde => Indole-3-acetate. Indole-3-acetaldehyde + NAD+ + H2O <=> Indole-3-acetate + NADH + H+ (R02678, EC 1.2.1.3). Catalysed by aldehyde dehydrogenase (NAD+): KPHS_40620.
- 2-Oxoadipate => Glutaryl-CoA. 2-Oxoadipate + CoA + NAD+ <=> Glutaryl-CoA + CO2 + NADH + H+ (R01933, EC 1.2.1.-). Catalysed by dihydrolipoyl dehydrogenase: KPHS_08400, KPHS_09950; 2-oxoglutarate dehydrogenase E2 component (dihydrolipoamide succinyltransferase): KPHS_15700.
- Crotonoyl-CoA => (S)-3-Hydroxybutanoyl-CoA. (S)-3-Hydroxybutanoyl-CoA <=> Crotonoyl-CoA + H2O (R03026, EC 4.2.1.17). Catalysed by enoyl-CoA hydratase: KPHS_23740; 3-hydroxyacyl-CoA dehydrogenase / enoyl-CoA hydratase / 3-hydroxybutyryl-CoA epimerase: KPHS_37920; 3-hydroxyacyl-CoA dehydrogenase / enoyl-CoA hydratase / 3-hydroxybutyryl-CoA epimerase / enoyl-CoA isomerase: KPHS_01860.
- (S)-3-Hydroxybutanoyl-CoA => Acetoacetyl-CoA. (S)-3-Hydroxybutanoyl-CoA + NAD+ <=> Acetoacetyl-CoA + NADH + H+ (R01975, EC 1.1.1.35). Catalysed by 3-hydroxyacyl-CoA dehydrogenase / enoyl-CoA hydratase / 3-hydroxybutyryl-CoA epimerase: KPHS_37920; 3-hydroxyacyl-CoA dehydrogenase / enoyl-CoA hydratase / 3-hydroxybutyryl-CoA epimerase / enoyl-CoA isomerase: KPHS_01860.
- Acetoacetyl-CoA => Acetyl-CoA. 2 Acetyl-CoA <=> CoA + Acetoacetyl-CoA (R00238, EC 2.3.1.9). Catalysed by acetyl-CoA C-acetyltransferase: KPHS_26340, KPHS_30330, KPHS_43350.
- 5-Hydroxyindoleacetaldehyde => 5-Hydroxyindoleacetate. 5-Hydroxyindoleacetaldehyde + NAD+ + H2O <=> 5-Hydroxyindoleacetate + H+ + NADH (R04903, EC 1.2.1.3). Catalysed by aldehyde dehydrogenase (NAD+): KPHS_40620.
